AGORA2 Escherichia coli O111 H8 str CFSAN001632: Folate metabolism
Organism: Escherichia coli O111 H8 str CFSAN001632
24 reactions and 19 genes.

1. 4-amino-4-deoxychorismate synthase (ADCS), EC 2.6.1.85
   chorismate + L-glutamine → 4-amino-4-deoxychorismate + L-glutamate  (cytosol)
   Genes: 1232154.3.1669_21.peg or 1232154.3.1946_22.peg

2. 4-aminobenzoate synthase (ADCL), EC 4.1.3.38
   4-amino-4-deoxychorismate → 4-Aminobenzoate + proton + Pyruvate  (cytosol)
   Genes: 1232154.3.147.peg

3. dihydropteroate synthase (DHPS), EC 2.5.1.15
   2-Amino-4-hydroxy-6-hydroxymethyl-7,8-dihydropteridine + 4-Aminobenzoate → Dihydropteroate + Water  (cytosol)
   Genes: CFSAN001632_RS25685

4. dihydrofolate synthase (DHFS), EC 6.3.2.12
   ATP + Dihydropteroate + L-glutamate → ADP + 7,8-Dihydrofolate + proton + hydrogenphosphate  (cytosol)
   Genes: 1232154.3.4986_11_19.peg

5. dihydrofolate reductase (DHFOR2), EC 1.5.1.3
   7,8-Dihydrofolate + Nicotinamide adenine dinucleotide phosphate ⇌ Folate + Nicotinamide adenine dinucleotide phosphate - reduced  (cytosol)
   Genes: CFSAN001632_RS13205 or CFSAN001632_RS00860

6. Dihydrofolate Reductase (DHFR), EC 1.5.1.3
   7,8-Dihydrofolate + proton + Nicotinamide adenine dinucleotide phosphate - reduced ⇌ Nicotinamide adenine dinucleotide phosphate + 5,6,7,8-Tetrahydrofolate  (cytosol)
   Genes: 1232154.3.5286_12.peg

7. TetrahydrofolateL-glutamate gamma-ligase (ADP-forming) (FPGS_tm), EC 6.3.2.17
   ATP + L-glutamate + 5,6,7,8-Tetrahydrofolate → ADP + proton + hydrogenphosphate + Tetrahydrofolyl-[Glu](2)  (cytosol)
   Genes: 1232154.3.4986_11_19.peg

8. dihydropteroate synthase (FOLD3), EC 2.5.1.15
   2-Amino-4-hydroxy-6-hydroxymethyl-7,8-dihydropteridine diphosphate + 4-Aminobenzoate → Dihydropteroate + Diphosphate  (cytosol)
   Genes: 1232154.3.3.peg

9. Folylpolyglutamate Synthetase (10Fthf) (FPGS7), EC 6.3.2.17
   10-Formyltetrahydrofolate + ATP + 4 L-glutamate → 10-formyltetrahydrofolate-[Glu](5) + ADP + 3 Water + proton + hydrogenphosphate  (cytosol)
   Genes: CFSAN001632_RS02295 and CFSAN001632_RS02295

10. alkaline phosphatase (Dihydroneopterin) (AKP1), EC 3.1.3.1
   7,8-dihydroneopterin 3-triphosphate(4-) + 3 Water → Dihydroneopterin + 2 proton + 3 hydrogenphosphate  (cytosol)
   Genes: CFSAN001632_RS24090

11. dihydroneopterin aldolase (DHNPA), EC 4.1.2.25
   Dihydroneopterin → 2-Amino-4-hydroxy-6-hydroxymethyl-7,8-dihydropteridine + glycolaldehyde  (cytosol)
   Genes: 1232154.3.1465_7.peg

12. 2-amino-4-hydroxy-6-hydroxymethyldihydropteridine diphosphokinase (HPPK), EC 2.7.6.3
   2-Amino-4-hydroxy-6-hydroxymethyl-7,8-dihydropteridine + ATP → 2-Amino-4-hydroxy-6-hydroxymethyl-7,8-dihydropteridine diphosphate + AMP + proton  (cytosol)
   Genes: 1232154.3.5387.peg

13. Meso-diaminopimelate D-dehydrogenase (DAPMDH), EC 1.4.1.16
   meso-2,6-Diaminoheptanedioate + Water + Nicotinamide adenine dinucleotide phosphate ⇌ proton + L-2-Amino-6-oxopimelate + Nicotinamide adenine dinucleotide phosphate - reduced + Ammonium  (cytosol)
   Genes: 1232154.3.4504.peg

14. Dihydroneopterin triphosphate pyrophosphatase (DNTPPA), EC 3.6.1.-
   7,8-dihydroneopterin 3-triphosphate(4-) + Water → Dihydroneopterin monophosphate + proton + Diphosphate  (cytosol)

15. Dihydroneopterin monophosphate dephosphorylase (DNMPPA), EC 3.6.1.-
   Dihydroneopterin monophosphate + Water → Dihydroneopterin + hydrogenphosphate  (cytosol)

16. 5-Formethyltetrahydrofolate Cyclo-Ligase (FTHFCL), EC 6.3.3.2
   5-formyltetrahydrofolate(2-) + ATP → ADP + 5,10-Methenyltetrahydrofolate + hydrogenphosphate  (cytosol)
   Genes: CFSAN001632_RS04180

17. Methenyltetrahydrofolate Cyclohydrolase (MTHFC), EC 3.5.4.9
   Water + 5,10-Methenyltetrahydrofolate ⇌ 10-Formyltetrahydrofolate + proton  (cytosol)
   Genes: CFSAN001632_RS14045 and CFSAN001632_RS14045

18. formyltetrahydrofolate deformylase (FTHFD), EC 3.5.1.10
   10-Formyltetrahydrofolate + Water → Formate + proton + 5,6,7,8-Tetrahydrofolate  (cytosol)
   Genes: CFSAN001632_RS12655

19. Methylenetetrahydrofolate Dehydrogenase (NADP) (MTHFD), EC 1.5.1.5
   5,10-Methylenetetrahydrofolate + Nicotinamide adenine dinucleotide phosphate ⇌ 5,10-Methenyltetrahydrofolate + Nicotinamide adenine dinucleotide phosphate - reduced  (cytosol)
   Genes: CFSAN001632_RS14045 and CFSAN001632_RS14045

20. methylenetetrahydrofolate reductase NADPH2 (METFR), EC 1.5.1.20
   5-Methyltetrahydrofolate + Nicotinamide adenine dinucleotide phosphate ⇌ 2 proton + 5,10-Methylenetetrahydrofolate + Nicotinamide adenine dinucleotide phosphate - reduced  (cytosol)
   Genes: CFSAN001632_RS06740

21. GTP 7, 8-8, 9-Dihydrolase (r0120), EC 3.5.4.16
   GTP + Water → Formamidopyrimidine nucleoside triphosphate  (cytosol)
   Genes: CFSAN001632_RS08725

22. Formamidopyrimidine Nucleoside Triphosphate 7, 8-8, 9-Dihydrolase (r0775), EC 3.5.4.16
   Formamidopyrimidine nucleoside triphosphate + Water → 2,5-Diaminopyrimidine nucleoside triphosphate + Formate + proton  (cytosol)
   Genes: CFSAN001632_RS08725

23. GTP 7, 8-8, 9-Dihydrolase (r0777), EC 3.5.4.16
   2,5-Diaminopyrimidine nucleoside triphosphate → 2,5-Diamino-6-(5-triphosphoryl-3,4-trihydroxy-2-oxopentyl)- amino-4-oxopyrimidine  (cytosol)
   Genes: CFSAN001632_RS08725

24. 2-Amino-4-Hydroxy-6- (Erythro-1, 2, 3-Trihydroxypropyl) Dihydropteridine Triphosphate 7, 8-8, 9-Dihydrolase (r0708), EC 3.5.4.16
   7,8-dihydroneopterin 3-triphosphate(4-) + Water → 2,5-Diamino-6-(5-triphosphoryl-3,4-trihydroxy-2-oxopentyl)- amino-4-oxopyrimidine  (cytosol)
   Genes: CFSAN001632_RS08725